Pathway: RNA degradation - Streptococcus pneumoniae TCH8431/19A (serotype 19A)
KEGG pathway snc03018
Organism: Streptococcus pneumoniae TCH8431/19A (serotype 19A) (Prokaryotes > Bacteria > Bacilli > Streptococcus)
Projected from a reference pathway through KEGG orthologs, so not all of it need apply to this organism.
Only part of this genome's gene assignments is listed here.
Class: Genetic Information Processing > Folding, sorting and degradation

Genes:
  pfkA (HMPREF0837_11594): 6-phosphofructokinase [K00850; EC 2.7.1.11]
  pnp (HMPREF0837_10881): polyribonucleotide nucleotidyltransferase [K00962; EC 2.7.7.8]
  eno (HMPREF0837_11351): phosphopyruvate hydratase [K01689; EC 4.2.1.11]
  dnaK (HMPREF0837_10810): molecular chaperone DnaK [K04043]
  groL (HMPREF0837_12141): chaperonin GroL [K04077; EC 5.6.1.7]
  HMPREF0837_11820: DEAD\/DEAH box helicase [K05592; EC 5.6.2.7]
  rnr (HMPREF0837_11514): ribonuclease R [K12573; EC 3.1.13.1]
  HMPREF0837_11983: YmdA/YtgF family protein [K18682; EC 3.1.-.-]
